Pentose and glucuronate interconversions in Streptococcus agalactiae 2603V R
Subsystem of AGORA2 Streptococcus agalactiae 2603V R, a genome-scale metabolic model of Streptococcus agalactiae 2603V R, version 2.01. It holds 18 reactions and 23 genes.

1. L-arabinitol:NADP oxidoreductase, EC 1.1.1.21
   L-arabinitol + NADP+ <=> L-arabinose + H+ + NADPH  (cytosol)
   Genes: SAG1476

2. L-arabinose isomerase, EC 5.3.1.4
   L-arabinose <=> L-Ribulose  (cytosol)
   Genes: SAG1688 or NP_688679.1 or SAG1654

3. 2-deoxy-D-gluconate 3-dehydrogenase
   2-Deoxy-D-gluconate + NAD+ <=> 3-Dehydro-2-deoxy-D-gluconate + H+ + NADH  (cytosol)
   Genes: SAG1904

4. D-Gluconate:NAD+ 5-oxidoreductase
   D-gluconate + NAD+ <=> 5-Dehydro-D-gluconate + H+ + NADH  (cytosol)
   Genes: NP_688893.1

5. ATP:D-galacturonate 1-phosphotransferase
   ATP + D-Galacturonate <=> ADP + D-Galacturonate 1-phosphate  (cytosol)
   Genes: NP_687841.1

6. glucuronate isomerase (D-glucuronate), EC 5.3.1.12
   D-glucuronate <=> D-Fructuronate  (cytosol)
   Genes: SAG0701

7. Mannonate oxidoreductase, EC 1.1.1.57
   D-Mannonate + NAD+ <=> D-Fructuronate + H+ + NADH  (cytosol)
   Genes: SAG0703 or NP_687718.1

8. glucuronate isomerase (D-galacturonate), EC 5.3.1.12
   D-Galacturonate <=> D-Tagaturonate  (cytosol)
   Genes: SAG0701

9. Lyxose isomerase, EC 5.3.1.15
   L-Lyxose => L-xylulose  (cytosol)
   Genes: NP_687716.1

10. D-mannonate hydrolyase, EC 4.2.1.8
   D-Mannonate => 2-Dehydro-3-deoxy-D-gluconate + H2O  (cytosol)
   Genes: NP_687717.1 or SAG0702

11. 2-dehydro-3-deoxygluconokinase, EC 2.7.1.178, 2.7.1.45
   2-Dehydro-3-deoxy-D-gluconate + ATP => 2-Dehydro-3-deoxy-D-gluconate 6-phosphate + ADP + H+  (cytosol)
   Genes: (SAG0697 or SAG1906) or SAG0840

12. 2-deoxy-D-gluconate 3-dehydrogenase
   2-Dehydro-3-deoxy-D-gluconate + NAD+ <=> 2,5-Diketo-3-deoxy-D-gluconate + H+ + NADH  (cytosol)
   Genes: SAG1904

13. L-ribulose-5-phosphate 3-epimerase, EC 5.1.3.22, 5.-.-.-
   L-Ribulose 5-phosphate <=> L-Xylulose 5-phosphate  (cytosol)
   Genes: 208435.3.1782_38.peg

14. L-ribulose-phosphate 4-epimerase, EC 5.1.3.4
   L-Ribulose 5-phosphate <=> D-xylulose 5-phosphate(2-)  (cytosol)
   Genes: NP_688800.1 or SAG1810

15. Rhamnulose-1-phosphate aldolase (xylulose-1-phosphate), EC 4.1.2.19
   L-Xylulose 1-phosphate => Dihydroxyacetone phosphate + glycolaldehyde  (cytosol)
   Genes: SAG1799

16. UDP galactose:undecaprenyl-phosphate galactose phosphotransferase
   Undecaprenyl phosphate + UDP-D-galactose(2-) <=> alpha-D-Galactosyl-diphosphoundecaprenol + UMP  (cytosol)
   Genes: SAG1171

17. UDP-glucose 4,6-hydro-lyase (UDP-4-dehydro-6-deoxy-D-glucose-forming)
   UDPglucose <=> H2O + UDP-4-dehydro-6-deoxy-D-glucose  (cytosol)
   Genes: SAG0702 or NP_687717.1

18. xylose isomerase, EC 5.3.1.5
   aldehydo-D-xylose <=> D-xylulose  (cytosol)
   Genes: NP_687436.1 or SAG0402